One subsystem of AGORA2 Acinetobacter baumannii IS 251, a genome-scale metabolic model of Acinetobacter baumannii IS 251, version 2.01: 14 reactions and 18 genes.

- Formamide + H2O → Formate + Ammonium in the cytosol. formamidase (EC 3.5.1.49), no gene assigned.
- Formate + NAD+ → CO2 + NADH in the cytosol. Formate Dehydrogenase (EC 1.2.1.2), encoded by ACINIS251_RS13380 or ACINIS251_RS13385. Rhea 15988; KEGG R00519; MetaNetX MNXR99475.
- Oxidized ferredoxin + 2 L-glutamate ⇌ 2-Oxoglutarate + Reduced ferredoxin + L-glutamine in the cytosol. glu-L[c]:ferredoxin oxidoreductase (transaminating) (EC 1.4.7.1), encoded by 903906.3.507_5.peg. MetaNetX MNXR35431.
- CoA + H+ + L-malate ⇌ Acetyl-CoA + glyoxylate + H2O in the cytosol. Glyoxylate synthase, reversible (EC 2.3.3.9), encoded by 903906.3.3023_45.peg. MetaNetX MNXR3388.
- glyoxylate + H2O + NAD+ → 2 H+ + NADH + oxalate(2-) in the cytosol. Glyoxylate Oxidase, encoded by ACINIS251_RS08150 or ACINIS251_RS08820 or ACINIS251_RS05360 or ACINIS251_RS22880 or ACINIS251_RS06870 or ACINIS251_RS14170 or ACINIS251_RS14365. MetaNetX MNXR100304.
- glyoxylate + H+ + NADH → glycolate + NAD+ in the cytosol. Glycolate dehydrogenase (NAD) (EC 1.1.1.26), encoded by ACINIS251_RS20255 and ACINIS251_RS20255. MetaNetX MNXR2759.
- glyoxylate + H+ + NADPH → glycolate + NADP+ in the cytosol. Glycolate Dehydrogenase (NADP) (EC 1.1.1.79), encoded by ACINIS251_RS20255 and ACINIS251_RS20255. Rhea 10995; KEGG R00465; MetaNetX MNXR100332.
- 3-hydroxypyruvate ⇌ 2-Hydroxy-3-oxopropanoate in the cytosol. hydroxypyruvate isomerase (EC 5.3.1.22), encoded by ACINIS251_RS05805. MetaNetX MNXR3014.
- 2-Hydroxy-3-oxopropanoate + H+ + NADH → D-glycerate + NAD+ in the cytosol. tartronate semialdehyde reductase irreversible, encoded by ACINIS251_RS14460.
- H+ + L-tartrate ⇌ CO2 + D-glycerate in the cytosol. (R,R)-tartrate carboxy-lyase (D-glycerate-forming) (EC 4.1.1.73), encoded by ACINIS251_RS21200 and ACINIS251_RS21200. MetaNetX MNXR93735.
- 2-Hydroxy-3-oxopropanoate + H+ + NADPH ⇌ D-glycerate + NADP+ in the cytosol. tartronate semialdehyde reductase, NADP (EC 1.1.1.60), encoded by ACINIS251_RS14460. MetaNetX MNXR6034.
- 2-phosphonatoglycolate(3-) + H2O → glycolate + phosphate in the cytosol. Phosphoglycolate Phosphatase (EC 3.1.3.18), encoded by ACINIS251_RS16735 or ACINIS251_RS12095 or ACINIS251_RS21325. MetaNetX MNXR4193.
- NAD+ + L-tartrate ⇌ H+ + NADH + Oxaloglycolate in the cytosol. tartrate dehydrogenase (EC 1.1.1.93), encoded by ACINIS251_RS21200 and ACINIS251_RS21200. MetaNetX MNXR93883.
- NAD+ + meso-Tartrate ⇌ H+ + NADH + Oxaloglycolate in the cytosol. meso-Tartaric acid:NAD+ oxidoreductase (EC 1.1.1.93), encoded by ACINIS251_RS21200 and ACINIS251_RS21200. MetaNetX MNXR7120.

Genes: ACINIS251_RS13380, ACINIS251_RS13385, 903906.3.507_5.peg, ACINIS251_RS08150, ACINIS251_RS08820, ACINIS251_RS05360, ACINIS251_RS22880, ACINIS251_RS06870, ACINIS251_RS14170, ACINIS251_RS14365, 903906.3.3023_45.peg, ACINIS251_RS20255, ACINIS251_RS05805, ACINIS251_RS16735, ACINIS251_RS12095, ACINIS251_RS21325, ACINIS251_RS21200, ACINIS251_RS14460

Subsystem: Glyoxylate and dicarboxylate metabolism